Aminosugar metabolism in Streptococcus agalactiae MRI Z1 198
Subsystem of AGORA2 Streptococcus agalactiae MRI Z1 198, a genome-scale metabolic model of Streptococcus agalactiae MRI Z1 198, version 2.01. It holds 17 reactions and 23 genes.

1. Hexosaminidase, EC 3.2.1.52
   N,N-diacetylchitobiose + H2O ⇌ 2 N-acetyl-D-glucosamine  (cytosol)
   Genes: SAG0111_RS115030
   MetaNetX MNXR5635

2. N-Acetylglucosamine Kinase, EC 2.7.1.59
   N-acetyl-D-glucosamine + ATP → N-acetyl-D-glucosamine 6-phosphate(2-) + ADP + H+  (cytosol)
   Rhea 17420; KEGG R01201; MetaNetX MNXR95249

3. N-Acetylglucosamine-6-Phosphate Deacetylase, EC 3.5.1.25
   N-acetyl-D-glucosamine 6-phosphate(2-) + H2O → Acetate + D-Glucosamine 6-phosphate  (cytosol)
   Genes: nagA [WP_000170470.1] or SAG0111_RS117085
   Rhea 22939; KEGG R02059; MetaNetX MNXR95528

4. Glucosamine-6-Phosphate Deaminase, EC 3.5.99.6
   D-Glucosamine 6-phosphate + H2O → D-Fructose 6-phosphate + Ammonium  (cytosol)
   Genes: SAG0111_RS115485 or WP_001263956.1
   Rhea 12175; KEGG R00765; MetaNetX MNXR99905

5. Glutamine-Fructose-6-Phosphate Transaminase, EC 2.6.1.16
   D-Fructose 6-phosphate + L-glutamine → D-Glucosamine 6-phosphate + L-glutamate  (cytosol)
   Genes: 1154835.3.966.peg
   MetaNetX MNXR100107

6. N-acetylmannosamine 6-phosphate epimerase, EC 5.1.3.9
   N-acetyl-D-mannosamine 6-phosphate(2-) ⇌ N-acetyl-D-glucosamine 6-phosphate(2-)  (cytosol)
   Genes: QOR44_RS00335 [WP_001120327.1] or SAG0111_RS116735
   MetaNetX MNXR81674

7. UDPglucosamine 4-epimerase
   UDP-glucosamine ⇌ UDP-galactosamine  (cytosol)
   Genes: SAG0111_RS113610 or SAG0111_RS120145

8. UDP-N-Acetylglucosamine Diphosphorylase, EC 2.7.7.23
   N-Acetyl-D-glucosamine 1-phosphate + H+ + UTP → Diphosphate + UDP-N-acetyl-alpha-D-glucosamine(2-)  (cytosol)
   Genes: 1154835.3.307_5_4.peg
   MetaNetX MNXR105033

9. UDP-N-acetylglucosamine 2-epimerase, EC 5.1.3.14
   UDP-N-acetyl-alpha-D-glucosamine(2-) ⇌ UDP-N-acetyl-D-mannosamine  (cytosol)
   Genes: WP_000717635.1 or SAG0111_RS117975
   MetaNetX MNXR55976

10. beta-1,4-N-acetylmannosaminyltransferase, EC 2.4.1.187
   UDP-N-acetyl-D-mannosamine + Undecaprenyl diphospho N-acetyl-glucosamine ⇌ N-Acetyl-beta-D-mannosaminyl-1,4-N-acetyl-D- glucosaminyldiphosphoundecaprenol + H+ + UDP  (cytosol)
   MetaNetX MNXR71097

11. UDP-N-acetyl-D-glucosamine 2-epimerase (Hydrolysis), EC 3.2.1.183, 5.1.3.14, 5.1.3.7
   H2O + UDP-N-acetyl-alpha-D-glucosamine(2-) ⇌ N-acetyl-D-mannosamine + H+ + UDP  (cytosol)
   Genes: SAG0111_RS117975 or WP_000717635.1
   KEGG R00414; MetaNetX MNXR105025

12. N-acetylneuraminate synthase, EC 2.5.1.56, 4.1.3.19
   N-acetyl-D-mannosamine + H2O + Phosphoenolpyruvate → N-acetylneuraminate + phosphate  (cytosol)
   Genes: SAG0111_RS117980 or WP_000262516.1
   MetaNetX MNXR26433

13. N-Acetylneuraminate lyase, EC 4.1.3.3
   N-acetylneuraminate → N-acetyl-D-mannosamine + Pyruvate  (cytosol)
   Genes: (WP_000654092.1 or SAG0111_RS116765) or (WP_000654092.1 or SAG0111_RS116765)
   Rhea 23299; KEGG R01811; MetaNetX MNXR95296

14. N-Acetyl-D-Mannosamine Kinase, EC 2.7.1.60
   N-acetyl-D-mannosamine + ATP → N-acetyl-D-mannosamine 6-phosphate(2-) + ADP + H+  (cytosol)
   Genes: SAG0111_RS116770
   Rhea 25256; KEGG R02705; MetaNetX MNXR95805

15. CMP Sialic Acid Synthase, EC 2.7.7.43
   N-acetylneuraminate + CTP → CMP-N-acetyl-beta-neuraminate(2-) + Diphosphate  (cytosol)
   Genes: SAG0111_RS117965
   MetaNetX MNXR68555

16. UDP-N-Acetylglucosamine 4-Epimerase, EC 5.1.3.7
   UDP-N-acetyl-alpha-D-glucosamine(2-) ⇌ UDP-N-acetyl-D-galactosamine(2-)  (cytosol)
   Genes: SAG0111_RS120145 or SAG0111_RS113610
   MetaNetX MNXR55978

17. UDP-N-acetylglucosamine 1-carboxyvinyltransferase (EC 2.5.1.7)
   Phosphoenolpyruvate + UDP-N-acetyl-alpha-D-glucosamine(2-) ⇌ phosphate + UDP-N-acetyl-3-O-(1-carboxyvinyl)-D-glucosamine  (cytosol)
   Genes: WP_001226242.1 or murA [WP_000357877.1] or SAG0111_RS115800 or SAG0111_RS115685
   MetaNetX MNXR55980

Genes: SAG0111_RS117980, WP_000262516.1, WP_000654092.1, SAG0111_RS116765, nagA, SAG0111_RS117085, SAG0111_RS115030, QOR44_RS00335, SAG0111_RS116735, SAG0111_RS116770, SAG0111_RS117965, SAG0111_RS113610, SAG0111_RS120145, SAG0111_RS115485, WP_001263956.1, 1154835.3.966.peg, WP_000717635.1, SAG0111_RS117975, WP_001226242.1, murA, SAG0111_RS115800, SAG0111_RS115685, 1154835.3.307_5_4.peg